all_models_refined (auz107/DS_Lab): genome-scale metabolic model of Methanosarcina acetivorans
File all_models_refined.mat in the GitHub repository auz107/DS_Lab.

The model has 774 reactions, 777 metabolites and 0 genes. Metabolites by compartment: cytosol 705, extracellular space 72.
The model file names no subsystems; reactions are grouped by the subsystem or pathway that their identifiers have in BiGG, VMH, KEGG or MetaCyc, so a group may be only a fragment of its pathway.

Subsystems (reactions, genes):
- Reactions with no subsystem: 71, 0
- Exchange and demand reactions: 71, 0
- Transport: 55, 0
- Cofactor and Prosthetic Group Biosynthesis: 48, 0
- Nucleotide Salvage Pathway: 43, 0
- Vitamins & Cofactor Biosynthesis: 29, 0
- Lipid & Cell Wall Metabolism: 28, 0
- Tyrosine, Tryptophan, and Phenylalanine Metabolism: 26, 0
- Transport, extracellular: 23, 0
- Arginine and proline metabolism: 21, 0
- Purine and Pyrimidine Biosynthesis: 19, 0
- Glycolysis / Gluconeogenesis: 19, 0
- tRNA charging: 18, 0
- Coenzyme B Biosynthesis: 18, 0
- Methanogenesis: 18, 0
- Tetrahydramethanopterin Biosynthesis: 16, 0
- Alternate Carbon Metabolism: 15, 0
- Valine, leucine, and isoleucine metabolism: 14, 0
- Central Metabolism: 12, 0
- Cell Envelope Biosynthesis: 11, 0
- Histidine metabolism: 10, 0
- Threonine and Lysine Metabolism: 9, 0
- Purine metabolism: 8, 0
- Vitamins and Cofactor Biosynthesis: 8, 0
- Pyruvate metabolism: 7, 0
- Nucleotide Metabolism: 7, 0
- Methionine Metabolism: 6, 0
- Citric Acid Cycle: 6, 0
- Coenzyme M Biosynthesis: 6, 0
- Folate Metabolism: 6, 0
- Alanine and Aspartate Metabolism: 5, 0
- Pentose phosphate pathway: 5, 0
- Cysteine Metabolism: 5, 0
- Glutamate metabolism: 5, 0
- Oxidative Phosphorylation: 5, 0
- Porphyrin and chlorophyll metabolism: 5, 0
- Amino Acid Metabolism: 4, 0
- Amino sugar and nucleotide sugar metabolism: 4, 0
- Glycine and Serine Metabolism: 4, 0
- Glycine, serine, alanine, and threonine metabolism: 3, 0
- Cysteine and methionine metabolism: 3, 0
- Sterol Biosynthesis: 3, 0
- Pyrimidine metabolism: 3, 0
- Thiamine metabolism: 3, 0
- Riboflavin metabolism: 3, 0
- Glutathione metabolism: 2, 0
- Fructose and mannose metabolism: 2, 0
- Anaplerotic Reactions: 2, 0
- Pentose and glucuronate interconversions: 2, 0
- Methane metabolism: 2, 0
- Glycerolipid metabolism: 2, 0
- Glyoxylate and dicarboxylate metabolism: 2, 0
- Nitrogen metabolism: 2, 0
- Biomass and maintenance functions: 2, 0
- Pyrimidine catabolism: 2, 0
- 4-hydroxyphenylacetate degradation: 2, 0
- TCA cycle: 1, 0
- Benzoate degradation: 1, 0
- Caprolactam degradation: 1, 0
- Aminobenzoate degradation: 1, 0
- Alternate Carbon: 1, 0
- Propanoate metabolism: 1, 0
- Pyruvate Met: 1, 0
- Redox Metabolism: 1, 0
- Galactose metabolism: 1, 0
- Inositol phosphate metabolism: 1, 0
- D-Glutamine and D-glutamate metabolism: 1, 0
- Fatty acid biosynthesis: 1, 0
- tRNA Metabolism: 1, 0
- NAD Metabolism: 1, 0
- Glycerophospholipid metabolism: 1, 0
- Cholesterol metabolism: 1, 0
- Lipopolysaccharide biosynthesis: 1, 0
- Methionine and cysteine metabolism: 1, 0
- N-Glycan biosynthesis: 1, 0
- Nicotinate and nicotinamide metabolism: 1, 0
- Nucleotides: 1, 0
- Purine synthesis: 1, 0
- Nucleotide interconversion: 1, 0
- Carbohydrate Metabolism: 1, 0
- Butanoate metabolism: 1, 0
- Photorespiration/Glyoxylate Degredation: 1, 0
- ROS Detoxification: 1, 0
- Phenylalanine, tyrosine and tryptophan biosynthesis: 1, 0
- Phenylalanine metabolism: 1, 0
- Primary bile acid biosynthesis: 1, 0
- Secondary transporters: 1, 0
- Tryptophan metabolism: 1, 0
- Ubiquinone and other terpenoid-quinone biosynthesis: 1, 0
- manganese oxidation I: 1, 0
- superpathway of chorismate metabolism: 1, 0
- L-idonate degradation: 1, 0
- fatty acid elongation -- saturated: 1, 0
- Chlorocyclohexane and chlorobenzene degradation: 1, 0
- Valine, leucine and isoleucine biosynthesis: 1, 0
- Biotin metabolism: 1, 0
- Cofactor and Prosthetic Group Biosynthesis, Porphyrin and Chlorophyll Metabolism: 1, 0
- Heme synthesis: 1, 0
- Tetrahydrobiopterin: 1, 0
- Vitamin B12 metabolism: 1, 0

Biomass reaction Biomass equation: 0.0012 AMP C10H12N5O7P + 0.2638 asp-L + 0.2637 GTP C10H12N5O14P3 + 0.5621 ala-L + 0.288 glu-L + 1.2024 ATP C10H12N5O13P3 + 0.3237 arg-L + 0.0004 Nicotinamide adenine dinucleotide phosphate - reduced + 0.0001 Nicotinamide adenine dinucleotide phosphate + 0.2638 asn-L + H2O + 0.288 gln-L + 0.0001 Acetyl-CoA + 6e-06 Coenzyme A + 0.0022 Nicotinamide adenine dinucleotide + 0.0001 Nicotinamide adenine dinucleotide - reduced + 0.1767 UTP C9H11N2O15P3 + 0.1637 CTP C9H12N3O14P3 + 0.3755 lys-L + 0.0262 Putrescine + 0.2419 pro-L + 4e-05 f420-2 + 0.0154 Glycogen C6H10O5 + 0.0047 Sym-Homospermidine + 3e-06 Succinyl-CoA + 0.0001 5,6,7,8-Tetrahydrofolate + 0.1002 cys-L + 0.2361 ser-L + 0.2776 thr-L + 0.0005 Coenzyme b + 0.0206 Coenzyme m + 0.6704 Glycine + 0.1037 his-L + 0.0027 2,3-O-phytanyl-sn-glycero-1-phospho-myo-inositol + 0.0162 Glucosaminyl archaetidyl-myo-inositol + 0.0013 2,3-O-phytanyl-sn-glycero-1-phosphoserine + 0.0007 2,3-O-phytanyl-sn-glycero-1-phosphoethanolamine + 0.0007 2,3-di-O-phytanyl-sn-glycerol-1-phospho-3'-sn-glycerol + 0.036011 DTTP C10H13N2O14P3 + 0.0115 2-O-(3'-hydroxy)phytanyl-3-O-phytanyl-sn-glycero-l-phosphoserine + 0.0027 2-O-(3'-hydroxy)phytanyl-3-O-phytanyl-sn-glycero-l-phosphoethanolamine + 0.0101 2-O-(3'-hydroxy)phytanyl-3-O-phytanyl-sn-glycerol-1-phospho-3'-sn-glycerol + 0.0135 2-O-(3'-hydroxyl)phytanyl-3-O-phytanyl-sn-glycero-1-phospho-myo-inositol + 0.0236 Tetrahydrosarcinapterin + 0.1682 met-L + 0.036011 DATP C10H12N5O12P3 + 0.023391 DCTP C9H12N3O13P3 + 0.023391 DGTP C10H12N5O13P3 + 0.3179 ile-L + 0.493 leu-L + 0.4631 val-L + 0.2027 phe-L + 0.0622 trp-L + 0.1509 tyr-L + 0.0047 Adenosylcobalamin-HBI + 5e-06 Coenzyme F390 (adenosine) + 5e-06 Coenzyme F390 (guanosine) + 0.002 Coenzyme F430 + 3e-05 f420-3 + 0.0004 f420-4 + 0.0003 f420-5 + 1e-05 f420-6 + 1e-06 f420-7 => 0.9975 H+ + Phosphate + 0.799 Diphosphate + 0.9978 ADP C10H12N5O10P2